One subsystem of 839.0 (lanl/friendlyNets), a genome-scale metabolic model of Xylanibacter ruminicola: 7 reactions and 6 genes.
The model file names no subsystems; reactions are grouped by the subsystem or pathway that their identifiers have in BiGG, VMH, KEGG or MetaCyc, so a group may be only a fragment of its pathway.

- UDP-N-acetylmuramoyl-L-alanyl-gamma-D-glutamyl-L-lysine + ATP + Ala-Ala => ADP + Phosphate + H+ + UDPMurAc(oyl-L-Ala-D-gamma-Glu-L-Lys-D-Ala-D-Ala) in the cytosol. UDP-N-acetylmuramoyl-L-alanyl-D-glutamyl-L-lysine:alanyl-D-alanine (EC 6.3.2.10), encoded by QVJ79976.1 or QVJ81847.1.
- Undecaprenylphosphate + UDPMurAc(oyl-L-Ala-D-gamma-Glu-L-Lys-D-Ala-D-Ala) <=> MurAc(oyl-L-Ala-D-gamma-Glu-L-Lys-D-Ala-D-Ala)-diphospho- undecaprenol + UMP in the cytosol. UDPMurAc(oyl-L-Ala-D-gamma-Glu-L-Lys-D-Ala-D-Ala):undecaprenyl-phosphate phospho-N-acetylmuramoyl-pentapeptide-transferase (EC 2.7.8.13), encoded by QVJ79911.1.
- UDP-N-acetylmuramoyl-L-alanyl-D-glutamyl-6-carboxy-L-lysyl-D-alanyl- D-alanine + Undecaprenylphosphate <=> UMP + Undecaprenyl-diphospho-N-acetylmuramoyl-L-alanyl-D-glutamyl-meso-2-6-diaminopimeloyl-D-alanyl-D-alanine in the cytosol. UDP-N-acetylmuramoyl-L-alanyl-gamma-D-glutamyl-meso-2,6-diaminopimeloyl-D-alanyl-D-alanine:undecaprenyl-phosphate phospho-N-acetylmuramoyl-pentapeptide-transferase (EC 2.7.8.13), encoded by QVJ79911.1.
- UDP-N-acetylglucosamine + Undecaprenyl-diphospho-N-acetylmuramoyl-L-alanyl-D-glutamyl-meso-2-6-diaminopimeloyl-D-alanyl-D-alanine <=> UDP + Undecaprenyl-diphospho-N-acetylmuramoyl--N-acetylglucosamine-L-ala-D-glu-meso-2-6-diaminopimeloyl-D-ala-D-ala in the cytosol. UDP-N-acetyl-D-glucosamine:undecaprenyl-diphospho-N-acetylmuramoyl-L-alanyl-gamma-D-glutamyl-meso-2,6-diaminopimeloyl-D-alanyl-D-alanine 4-beta-N-acetylglucosaminlytransferase (EC 2.4.1.227), encoded by QVJ79908.1.
- UDP-N-acetylglucosamine + MurAc(oyl-L-Ala-D-gamma-Glu-L-Lys-D-Ala-D-Ala)-diphospho- undecaprenol <=> UDP + Undecaprenyl-diphospho-N-acetylmuramoyl-(N-acetylglucosamine)-L-alanyl-gamma-D-glutamyl-L-lysyl-D-alanyl-D-alanine in the cytosol. UDP-N-acetyl-D-glucosamine:N-acetyl-alpha-D-muramyl(oyl-L-Ala-gamma-D-Glu-L-Lys-D-Ala-D-Ala)-diphosphoundecaprenol 4-beta-N-acetylglucosaminlytransferase (EC 2.4.1.227), encoded by QVJ79908.1.
- Undecaprenyl-diphospho-N-acetylmuramoyl-(N-acetylglucosamine)-L-alanyl-gamma-D-glutamyl-L-lysyl-D-alanyl-D-alanine + ATP + NH3 => Undecaprenyl-diphospho-N-acetylmuramoyl-(N-acetylglucosamine)-L-alanyl-D-isoglutaminyl-L-lysyl-D-alanyl-D-alanine + ADP + Phosphate + H+ in the cytosol. Undecaprenyl-diphospho-N-acetylmuramoyl-(N-acetylglucosamine)-L-alanyl-gamma-D-glutamyl-L-lysyl-D-alanyl-D-alanine:ammonia ligase (ADP-forming) (EC 6.3.5.-), encoded by QVJ82288.1.
- H2O + Bactoprenyl diphosphate => Phosphate + 2 H+ + Undecaprenylphosphate in the cytosol. Undecaprenyl-diphosphate phosphohydrolase (EC 3.6.1.27), encoded by QVJ80320.1.

Genes: QVJ79908.1, QVJ79911.1, QVJ82288.1, QVJ79976.1, QVJ81847.1, QVJ80320.1

Subsystem: Peptidoglycan biosynthesis